A KEGG organism pathway
Organism: Gordonia sp. SMJS1 (Prokaryotes > Bacteria > Actinomycetota > Gordonia)
Derived from the reference map by orthology, which does not show that the pathway is active here.
Only part of this genome's gene assignments is listed here.

Reactions
1D-myo-Inositol 3-phosphate => myo-Inositol. 1D-myo-Inositol 3-phosphate + H2O <=> myo-Inositol + Orthophosphate (R01187, EC 3.1.3.25). Catalysed by myo-inositol-1(or 4)-monophosphatase: QAD21_10785.
Inositol 1-phosphate => myo-Inositol. Inositol 1-phosphate + H2O <=> myo-Inositol + Orthophosphate (R01185, EC 3.1.3.25). Catalysed by myo-inositol-1(or 4)-monophosphatase: QAD21_10785.
3-Oxopropanoate => Acetyl-CoA. 3-Oxopropanoate + CoA + NAD+ <=> Acetyl-CoA + CO2 + NADH + H+ (R00705, EC 1.2.1.18, 1.2.1.27). Catalysed by malonate-semialdehyde dehydrogenase (acetylating) / methylmalonate-semialdehyde dehydrogenase: QAD21_19025.
3-Oxopropanoate => Acetyl-CoA. 3-Oxopropanoate + CoA + NADP+ <=> Acetyl-CoA + CO2 + NADPH + H+ (R00706, EC 1.2.1.18). Catalysed by malonate-semialdehyde dehydrogenase (acetylating) / methylmalonate-semialdehyde dehydrogenase: QAD21_19025.
Glycerone phosphate => D-Glyceraldehyde 3-phosphate. D-Glyceraldehyde 3-phosphate <=> Glycerone phosphate (R01015, EC 5.3.1.1). Catalysed by triosephosphate isomerase (TIM): tpiA (QAD21_11425).
myo-Inositol 4-phosphate => myo-Inositol. myo-Inositol 4-phosphate + H2O <=> myo-Inositol + Orthophosphate (R01186, EC 3.1.3.25). Catalysed by myo-inositol-1(or 4)-monophosphatase: QAD21_10785.

Name of this pathway: Inositol phosphate metabolism - Gordonia sp. SMJS1
KEGG pathway gos00562
Class: Metabolism > Carbohydrate metabolism
